Galactose metabolism in Bacteroides stercoris (metagenomic species pangenome msp_0031)
Subsystem of Gut microbiome atlas model msp_0031, a genome-scale metabolic model of Bacteroides stercoris (metagenomic species pangenome msp_0031). It holds 20 reactions.
The model file names no subsystems; reactions are grouped by the subsystem or pathway that their identifiers have in BiGG, VMH, KEGG or MetaCyc, so a group may be only a fragment of its pathway.

1. UDPglucose 4-epimerase (rxn00214), EC 5.1.3.2
   UDP-glucose <-> UDP-galactose  (cytosol)

2. UDP-D-galactopyranose furanomutase (rxn00358), EC 5.4.99.9
   UDP-galactose <-> UDP-D-galacto-1,4-furanose  (cytosol)

3. Galactosylglycerol galactohydrolase (rxn00819), EC 3.2.1.22
   H2O + Galactosylglycerol -> Glycerol + Galactose  (cytosol)

4. ATP:D-galactose 1-phosphotransferase (rxn00808), EC 2.7.1.6
   ATP + Galactose -> ADP + D-Galactose 1-phosphate  (cytosol)

5. 1-alpha-D-Galactosyl-myo-inositol galactohydrolase (rxn00890), EC 3.2.1.22
   H2O + Galactinol -> Galactose + L-Inositol  (cytosol)

6. Epimelibiose galactohydrolase (rxn00977), EC 3.2.1.22
   H2O + Epimelibiose -> Galactose + D-Mannose  (cytosol)

7. Melibiitol galactohydrolase (rxn02093), EC 3.2.1.22
   H2O + Melibiitol -> Galactose + Sorbitol  (cytosol)

8. ATP:D-tagatose-6-phosphate 1-phosphotransferase (rxn02314), EC 2.7.1.11, 2.7.1.144, 2.7.1.145, 2.7.1.56
   ATP + D-Tagatose 6-phosphate -> ADP + D-Tagatose 1,6-biphosphate  (cytosol)

9. D-Tagatose 1,6-bisphosphate triosephosphate lyase (rxn00787), EC 4.1.2.40
   D-Tagatose 1,6-biphosphate <-> Glycerone-phosphate + Glyceraldehyde3-phosphate  (cytosol)

10. ITP:D-Tagatose 6-phosphate 1-phosphotransferase (rxn02317), EC 2.7.1.11
   ITP + D-Tagatose 6-phosphate <-> IDP + D-Tagatose 1,6-biphosphate  (cytosol)

11. CTP:D-Tagatose 6-phosphate 1-phosphotransferase (rxn02315), EC 2.7.1.11
   CTP + D-Tagatose 6-phosphate -> CDP + D-Tagatose 1,6-biphosphate  (cytosol)

12. UTP:D-Tagatose 6-phosphate 1-phosphotransferase (rxn02316), EC 2.7.1.11
   UTP + D-Tagatose 6-phosphate -> UDP + D-Tagatose 1,6-biphosphate  (cytosol)

13. a-galactosidase (stachyose) (rxn02596), EC 3.2.1.22
   H2O + Stachyose -> Galactose + Melitose  (cytosol)

14. Raffinose galactohydrolase (rxn00818), EC 3.2.1.22
   H2O + Melitose -> Sucrose + Galactose  (cytosol)

15. alpha-D-Glucoside glucohydrolase (rxn00575), EC 3.2.1.20, 3.2.1.26, 3.2.1.48
   H2O + Sucrose -> D-Glucose + D-Fructose  (cytosol)

16. Raffinose fructohydrolase (rxn01737), EC 3.2.1.26
   H2O + Melitose -> D-Fructose + Melibiose  (cytosol)

17. alpha-D-Glucoside glucohydrolase (rxn00817), EC 3.2.1.20, 3.2.1.22
   H2O + Melibiose -> D-Glucose + Galactose  (cytosol)

18. Stachyose fructohydrolase (rxn02597), EC 3.2.1.26
   H2O + Stachyose -> D-Fructose + Manninotriose  (cytosol)

19. rxn03838, EC 3.2.1.22
   H2O + Manninotriose -> Galactose + Melibiose  (cytosol)

20. Protein-N(pai)-phosphohistidine:sugar N(pai)-phosphotransferase (rxn06934), EC 2.7.1.69
   H+ + Dulcose + Protein N-pros-phosphohistidine -> Galactitol 1-phosphate + Protein histidine  (cytosol)